Pathway: Ribosome - Synechococcus sp. JA-3-3Ab
KEGG pathway cya03010
Organism: Synechococcus sp. JA-3-3Ab (Prokaryotes > Bacteria > Cyanobacteriota > Synechococcus)
Derived from the reference map by orthology, which does not show that the pathway is active here.
Class: Genetic Information Processing > Translation

[Genes]
- rpsA (CYA_2379): ribosomal protein S1 [K02945]
- CYA_1227: putative ribosomal protein S1 [K02945]
- rpsB (CYA_1638): ribosomal protein S2 [K02967]
- rpsC (CYA_1172): ribosomal protein S3 [K02982]
- rpsD (CYA_1519): ribosomal protein S4 [K02986]
- rpsE (CYA_1162): ribosomal protein S5 [K02988]
- rpsF (CYA_2875): ribosomal protein S6 [K02990]
- rpsG (CYA_1300): ribosomal protein S7 [K02992]
- rpsH (CYA_1165): ribosomal protein S8 [K02994]
- rpsI (CYA_1447): ribosomal protein S9 [K02996]
- rpsJ (CYA_1303): ribosomal protein S10 [K02946]
- rpsK (CYA_1452): ribosomal protein S11 [K02948]
- rpsL (CYA_1299): ribosomal protein S12 [K02950]
- rpsM (CYA_1453): ribosomal protein S13 [K02952]
- rpsN (CYA_1114): ribosomal protein S14 [K02954]
- rpsO (CYA_2788): ribosomal protein S15 [K02956]
- rpsP (CYA_2279): ribosomal protein S16 [K02959]
- rpsQ (CYA_1169): ribosomal protein S17 [K02961]
- rpsR (CYA_1651): ribosomal protein S18 [K02963]
- rpsS (CYA_1174): ribosomal protein S19 [K02965]
- rpsT (CYA_0925): ribosomal protein S20 [K02968]
- rpsU (CYA_0188): ribosomal protein S21 [K02970]
- rplA (CYA_1780): ribosomal protein L1 [K02863]
- rplB (CYA_1175): ribosomal protein L2 [K02886]
- rplC (CYA_1178): ribosomal protein L3 [K02906]
- rplD (CYA_1177): ribosomal protein L4 [K02926]
- rplE (CYA_1166): ribosomal protein L5 [K02931]
- rplF (CYA_1164): ribosomal protein L6 [K02933]
- rplL (CYA_1784): ribosomal protein L7/L12 [K02935]
- rplI (CYA_1551): ribosomal protein L9 [K02939]
- rplJ (CYA_1782): ribosomal protein L10 [K02864]
- rplK (CYA_1779): ribosomal protein L11 [K02867]
- rplM (CYA_1448): ribosomal protein L13 [K02871]
- rplN (CYA_1168): ribosomal protein L14 [K02874]
- rplO (CYA_1161): ribosomal protein L15 [K02876]
- rplP (CYA_1171): ribosomal protein L16 [K02878]
- rplQ (CYA_1450): ribosomal protein L17 [K02879]
- rplR (CYA_1163): ribosomal protein L18 [K02881]
- rplS (CYA_1619): ribosomal protein L19 [K02884]
- rplT (CYA_2812): ribosomal protein L20 [K02887]
- rplU (CYA_2052): ribosomal protein L21 [K02888]
- rplV (CYA_1173): ribosomal protein L22 [K02890]
- rplW (CYA_1176): ribosomal protein L23 [K02892]
- rplX (CYA_1167): ribosomal protein L24 [K02895]
- rpmA (CYA_2051): ribosomal protein L27 [K02899]
- rpmB (CYA_2214): ribosomal protein L28 [K02902]
- rpmC (CYA_1170): ribosomal protein L29 [K02904]
- rpmE (CYA_1446): ribosomal protein L31 [K02909]
- rpmF (CYA_1135): ribosomal protein L32 [K02911]
- rpmG (CYA_1652): ribosomal protein L33 [K02913]
- rpmH (CYA_2905): ribosomal protein L34 [K02914]
- rpmI (CYA_2811): ribosomal protein L35 [K02916]
- rpmJ (CYA_1454): ribosomal protein L36 [K02919]
- rrsA (CYA_1089): 16S ribosomal RNA [K01977]
- rrsB (CYA_2307): 16S ribosomal RNA [K01977]
- rrlA (CYA_1086): 23S ribosomal RNA [K01980]
- rrlB (CYA_2310): 23S ribosomal RNA [K01980]
- rrfA (CYA_1085): 5S ribosomal RNA [K01985]
- rrfB (CYA_2311): 5S ribosomal RNA [K01985]
